output_orthofinder_from_UTI89 (PaulineGHG/aucomana): bacterial bioluminescence
Organism: an organism or community that the file does not name
4 reactions and 3 genes.

1. hypothetical protein (ALKANAL-MONOOXYGENASE-FMN-LINKED-RXN)
   dioxygen + a long-chain fatty aldehyde + FMNH2 => a long-chain fatty acid + FMN + H2O + 2 H+ + hν  (cytosol)
   Genes: ECIAI1_3310

2. FMN reductase (FMNREDUCT-RXN)
   FMN + NAD(P)H + 2 H+ => FMNH2 + NAD(P)+  (cytosol)
   Genes: (ECIAI1_0978) or (ECIAI1_4037)

3. FMN reductase (RXN-12444)
   FMN + NADPH + 2 H+ => FMNH2 + NADP+  (cytosol)
   Genes: ECIAI1_0978

4. FMN reductase (RXN-9510)
   FMN + NADH + 2 H+ => FMNH2 + NAD+  (cytosol)
   Genes: ECIAI1_0978